One subsystem of AGORA2 Salmonella enterica subsp enterica serovar Agona str 05 O 06, a genome-scale metabolic model of Salmonella enterica subsp enterica serovar Agona str 05 O 06, version 2.01: 3 reactions and 3 genes.

reaction | equation | compartment | EC | gene rule | PMID
Octopamine hydro-lyase (deaminating) | p-Hydroxyphenylethanolamine <=> (4-hydroxyphenyl)acetaldehyde + Ammonium | cytosol | - | WP_001530644.1 or SA05_RS20425 | -
NADH:trimethylamine-N-oxide oxidoreductase, irreversible | FAD + H2O + trimethylamine => FADH2 + H+ + Trimethylamine N-oxide | cytosol | - | SA05_RS22570 | -
NADH:trimethylamine-N-oxide oxidorductase, irreversible | 2 H+ + NADH + Trimethylamine N-oxide => H2O + NAD+ + trimethylamine | cytosol | - | SA05_RS22570 | -

Genes: SA05_RS22570, WP_001530644.1, SA05_RS20425

Subsystem: Primary amine metabolism